Path2Models BMID000000142837: Thiamine metabolism
Organism: Chlamydia trachomatis L2b/Ams4
3 reactions and 5 genes.
The model assigns no subsystems; reactions are grouped by the KEGG pathway of their KEGG reaction, so a group may be only a fragment of its pathway. Arrows are two-way because the pipeline did not curate directions.

1. L-cysteine:[ThiI] sulfurtransferase (MNXR48815_i), EC 2.8.1.7
   L-cysteine zwitterion + [Enzyme]-cysteine ⇌ L-alanine zwitterion + [Enzyme]-S-sulfanylcysteine  (intracellular)
   Genes: L2BAMS4_00264 or L2BAMS4_00726 or L2BAMS4_00761

2. 1-Deoxy-D-xylulose-5-phosphate pyruvate-lyase (carboxylating) (MNXR1819_i), EC 2.2.1.7
   H(+) + pyruvate + D-glyceraldehyde 3-phosphate ⇌ CO(2) + 1-deoxy-D-xylulose 5-phosphate(2-)  (intracellular)
   Genes: L2BAMS4_00342 or MetaCyc_GJU4_350_MONOMER

3. 2-(2-carboxy-4-methylthiazol-5-yl)ethyl phosphate isomerase (MNXR19154_i), EC 5.3.99.10
   2-(2-carboxy-4-methylthiazol-5-yl)ethyl phosphate ⇌ (R,Z)- 2-(2-carboxy-4-methylthiazol-5(2H)-ylidene)ethyl phosphate  (intracellular)

Genes: L2BAMS4_00264, L2BAMS4_00726, L2BAMS4_00761, L2BAMS4_00342, MetaCyc_GJU4_350_MONOMER